One subsystem of iLB1025_tmp (combogenomics/SyntheticMicrobialLoop), a genome-scale metabolic model of an organism or community that the file does not name: 6 reactions and 6 genes.
The model file names no subsystems; reactions are grouped by the subsystem or pathway that their identifiers have in BiGG, VMH, KEGG or MetaCyc, so a group may be only a fragment of its pathway.

reaction | equation | compartment | EC | gene rule | PMID
Aspartate kinase | L-Aspartate + ATP → 4-Phospho-L-aspartate + ADP | chloroplast | 2.7.2.4 | 306602 or 306579 | -
threonine aldolase | Acetaldehyde + Glycine ⇌ L-Threonine | cytoplasm | 4.1.2.48, 4.1.2.5 | 309390 | -
aspartate kinase | L-Aspartate + ATP → 4-Phospho-L-aspartate + ADP | cytoplasm | 2.7.2.4 | 306602 | -
homoserine kinase | ATP + L-Homoserine → ADP + H+ + O-Phospho-L-homoserine | chloroplast | 2.7.1.39 | 304242 | -
threonine synthase | H2O + O-Phospho-L-homoserine → Phosphate + L-Threonine | chloroplast | 4.2.3.1 | 310076 | -
threonine synthase | H2O + O-Phospho-L-homoserine → Phosphate + L-Threonine | cytoplasm | 4.2.3.1 | 300927 | -

Subsystem: Threonine and Lysine Metabolism